AGORA2 Catenibacterium mitsuokai DSM 15897: Pentose phosphate pathway
Organism: Catenibacterium mitsuokai DSM 15897
13 reactions and 18 genes.

1. 6-Phosphogluconolactonase (PGL), EC 3.1.1.31
   6-phospho-D-glucono-1,5-lactone + H2O => 6-Phospho-D-gluconate + H+  (cytosol)
   Genes: 451640.5.725_32.peg
   Rhea 12559; KEGG R02035; MetaNetX MNXR102539

2. Phosphogluconate Dehydrogenase (GND), EC 1.1.1.351, 1.1.1.44
   6-Phospho-D-gluconate + NADP+ => CO2 + NADPH + D-ribulose 5-phosphate(2-)  (cytosol)
   Genes: 451640.5.1355_18.peg
   Rhea 10119; KEGG R01528; MetaNetX MNXR100389

3. Ribulose 5-Phosphate 3-Epimerase (RPE), EC 5.1.3.1
   D-ribulose 5-phosphate(2-) <=> D-xylulose 5-phosphate(2-)  (cytosol)
   Genes: 451640.5.peg.763
   KEGG R01529; MetaNetX MNXR104083

4. Transketolase (TKT1), EC 2.2.1.1
   alpha-D-Ribose 5-phosphate + D-xylulose 5-phosphate(2-) <=> Glyceraldehyde 3-phosphate + Sedoheptulose 7-phosphate  (cytosol)
   Genes: 451640.5.1772_42.peg or 451640.5.1996_42.peg
   MetaNetX MNXR104868

5. 2-Deoxy-D-ribose-5-phosphate acetaldehyde-lyase (DRPAr), EC 4.1.2.4
   2-deoxy-D-ribose 5-phosphate(2-) <=> Acetaldehyde + Glyceraldehyde 3-phosphate  (cytosol)
   Genes: 451640.5.peg.1011 or 451640.5.peg.1264
   MetaNetX MNXR50871

6. Transaldolase (TALA), EC 2.2.1.2
   Glyceraldehyde 3-phosphate + Sedoheptulose 7-phosphate <=> D-Erythrose 4-phosphate + D-Fructose 6-phosphate  (cytosol)
   Genes: 451640.5.peg.121 and 451640.5.peg.1522
   KEGG R01827; MetaNetX MNXR104715

7. Sedoheptulose 1,7-bisphosphate D-glyceraldehyde-3-phosphate-lyase (FBA3), EC 4.1.2.13
   Sedoheptulose 1,7-bisphosphate <=> Dihydroxyacetone phosphate + D-Erythrose 4-phosphate  (cytosol)
   Genes: 451640.5.peg.2176
   MetaNetX MNXR2186

8. Transketolase (TKT2), EC 2.2.1.1
   D-Erythrose 4-phosphate + D-xylulose 5-phosphate(2-) <=> D-Fructose 6-phosphate + Glyceraldehyde 3-phosphate  (cytosol)
   Genes: 451640.5.1772_42.peg or 451640.5.1996_42.peg
   KEGG R01830; MetaNetX MNXR104869

9. ATPSedoheptulose 7-phosphate 1-phosphotransferase (PFK_3), EC 2.7.1.11
   ATP + Sedoheptulose 7-phosphate => ADP + H+ + Sedoheptulose 1,7-bisphosphate  (cytosol)
   Genes: 451640.5.peg.1162 or 451640.5.peg.2220 or 451640.5.peg.574 or 451640.5.peg.96
   MetaNetX MNXR4174

10. Ribose-5-Phosphate Isomerase (RPI), EC 5.3.1.6
   alpha-D-Ribose 5-phosphate <=> D-ribulose 5-phosphate(2-)  (cytosol)
   Genes: 451640.5.1149_39.peg or 451640.5.2048_40.peg
   MetaNetX MNXR104084

11. Phosphopentomutase (PPM), EC 5.4.2.-, 5.4.2.2, 5.4.2.7
   alpha-D-Ribose 1-phosphate <=> alpha-D-Ribose 5-phosphate  (cytosol)
   Genes: 451640.5.peg.1795
   MetaNetX MNXR103115

12. Phosphoribosylpyrophosphate Synthetase (PRPPS), EC 2.7.6.1
   ATP + alpha-D-Ribose 5-phosphate <=> AMP + H+ + 5-Phospho-alpha-D-ribose 1-diphosphate  (cytosol)
   Genes: 451640.5.peg.201
   MetaNetX MNXR103215

13. 2-Deoxy-D-Ribose 1-Phosphate 1, 5-Phosphomutase Ec:5.4.2.7 (r0570)
   2-Deoxy-D-ribose 1-phosphate <=> 2-deoxy-D-ribose 5-phosphate(2-)  (cytosol)
   Genes: 451640.5.peg.1795
   MetaNetX MNXR4396

Genes: 451640.5.peg.1011, 451640.5.peg.1264, 451640.5.peg.2176, 451640.5.1355_18.peg, 451640.5.peg.1162, 451640.5.peg.2220, 451640.5.peg.574, 451640.5.peg.96, 451640.5.725_32.peg, 451640.5.peg.1795, 451640.5.peg.201, 451640.5.peg.763, 451640.5.1149_39.peg, 451640.5.2048_40.peg, 451640.5.peg.121, 451640.5.peg.1522, 451640.5.1772_42.peg, 451640.5.1996_42.peg